AGORA2 Escherichia coli DEC7C: Transport, periplasmatic (part 2 of 5)
Organism: Escherichia coli DEC7C
1154 reactions.

214. Glucuronate transport in via proton symport N-(4-Hydroxyphenyl)Propanamide Glucuronide (AM5 Glucuronide), periplasmatic
   N-(4-Hydroxyphenyl)Propanamide Glucuronide (AM5 Glucuronide) [periplasm] + H+ [periplasm] -> N-(4-Hydroxyphenyl)Propanamide Glucuronide (AM5 Glucuronide) [cytosol] + H+ [cytosol]

215. beta-glucuronidase reaction product export N-(4-Hydroxyphenyl)Propanamide (AM5), periplasmatic
   N-(4-Hydroxyphenyl)Propanamide (AM5) [cytosol] -> N-(4-Hydroxyphenyl)Propanamide (AM5) [periplasm]

216. N-(4-Hydroxyphenyl)Propanamide (AM5) diffusion extracellular to periplasm
   N-(4-Hydroxyphenyl)Propanamide (AM5) [extracellular space] <-> N-(4-Hydroxyphenyl)Propanamide (AM5) [periplasm]

217. Desmethylnoralfentanil Glucuronide (AM6 Glucuronide) diffusion extracellular to periplasm
   Desmethylnoralfentanil Glucuronide (AM6 Glucuronide) [extracellular space] <-> Desmethylnoralfentanil Glucuronide (AM6 Glucuronide) [periplasm]

218. Glucuronate transport in via proton symport Desmethylnoralfentanil Glucuronide (AM6 Glucuronide), periplasmatic
   Desmethylnoralfentanil Glucuronide (AM6 Glucuronide) [periplasm] + H+ [periplasm] -> Desmethylnoralfentanil Glucuronide (AM6 Glucuronide) [cytosol] + H+ [cytosol]

219. beta-glucuronidase reaction product export Desmethylnoralfentanil (AM6), periplasmatic
   Desmethylnoralfentanil (AM6) [cytosol] -> Desmethylnoralfentanil (AM6) [periplasm]

220. Desmethylnoralfentanil (AM6) diffusion extracellular to periplasm
   Desmethylnoralfentanil (AM6) [extracellular space] <-> Desmethylnoralfentanil (AM6) [periplasm]

221. Carboxylamiodarone Glucuronide (M19) diffusion extracellular to periplasm
   Carboxylamiodarone Glucuronide (M19) [extracellular space] <-> Carboxylamiodarone Glucuronide (M19) [periplasm]

222. Glucuronate transport in via proton symport Carboxylamiodarone Glucuronide (M19), periplasmatic
   Carboxylamiodarone Glucuronide (M19) [periplasm] + H+ [periplasm] -> Carboxylamiodarone Glucuronide (M19) [cytosol] + H+ [cytosol]

223. beta-glucuronidase reaction product export Carboxylamiodarone (M12), periplasmatic
   Carboxylamiodarone (M12) [cytosol] -> Carboxylamiodarone (M12) [periplasm]

224. Carboxylamiodarone (M12) diffusion extracellular to periplasm
   Carboxylamiodarone (M12) [extracellular space] <-> Carboxylamiodarone (M12) [periplasm]

225. Amiodarone Glucuronide (M16) diffusion extracellular to periplasm
   Amiodarone Glucuronide (M16) [extracellular space] <-> Amiodarone Glucuronide (M16) [periplasm]

226. Glucuronate transport in via proton symport Amiodarone Glucuronide (M16), periplasmatic
   Amiodarone Glucuronide (M16) [periplasm] + H+ [periplasm] -> Amiodarone Glucuronide (M16) [cytosol] + H+ [cytosol]

227. beta-glucuronidase reaction product export Amiodarone, periplasmatic
   Amiodarone [cytosol] -> Amiodarone [periplasm]

228. Amiodarone diffusion extracellular to periplasm
   Amiodarone [extracellular space] <-> Amiodarone [periplasm]

229. Amantadine M6 Glucuronide diffusion extracellular to periplasm
   Amantadine M6 Glucuronide [extracellular space] <-> Amantadine M6 Glucuronide [periplasm]

230. Glucuronate transport in via proton symport Amantadine M6 Glucuronide, periplasmatic
   Amantadine M6 Glucuronide [periplasm] + H+ [periplasm] -> Amantadine M6 Glucuronide [cytosol] + H+ [cytosol]

231. beta-glucuronidase reaction product export Oxidation Product Of M3 M6, periplasmatic
   Oxidation Product Of M3 M6 [cytosol] -> Oxidation Product Of M3 M6 [periplasm]

232. Oxidation Product Of M3 M6 diffusion extracellular to periplasm
   Oxidation Product Of M3 M6 [extracellular space] <-> Oxidation Product Of M3 M6 [periplasm]

233. 4-Aminobenzoylglycine Glucuronide diffusion extracellular to periplasm
   4-Aminobenzoylglycine Glucuronide [extracellular space] <-> 4-Aminobenzoylglycine Glucuronide [periplasm]

234. Glucuronate transport in via proton symport 4-Aminobenzoylglycine Glucuronide, periplasmatic
   4-Aminobenzoylglycine Glucuronide [periplasm] + H+ [periplasm] -> 4-Aminobenzoylglycine Glucuronide [cytosol] + H+ [cytosol]

235. beta-glucuronidase reaction product export 4-Aminobenzoylglycine, periplasmatic
   4-Aminobenzoylglycine [cytosol] -> 4-Aminobenzoylglycine [periplasm]

236. 4-Aminobenzoylglycine diffusion extracellular to periplasm
   4-Aminobenzoylglycine [extracellular space] <-> 4-Aminobenzoylglycine [periplasm]

237. 7-Amino Nitrozepam diffusion extracellular to periplasm
   7-Amino Nitrozepam [extracellular space] <-> 7-Amino Nitrozepam [periplasm]

238. L-arabinose diffusion extracellular to periplasm
   L-arabinose [extracellular space] <-> L-arabinose [periplasm]

239. L-arabinose transport via ABC system, periplasmatic, EC 3.6.3.17
   L-arabinose [periplasm] + ATP [cytosol] + H2O [cytosol] -> ADP [cytosol] + L-arabinose [cytosol] + H+ [cytosol] + phosphate [cytosol]

240. L-arabinose transport via proton symport, periplasmatic
   L-arabinose [periplasm] + H+ [periplasm] <-> L-arabinose [cytosol] + H+ [cytosol]

241. Arbutin diffusion extracellular to periplasm
   Arbutin [extracellular space] <-> Arbutin [periplasm]

242. arbutin transport via PEP:Pyr PTS, periplasmatic
   Arbutin [periplasm] + Phosphoenolpyruvate [cytosol] -> Arbutin 6-phosphate [cytosol] + Pyruvate [cytosol]

243. L-arginine diffusion extracellular to periplasm
   L-arginine [extracellular space] <-> L-arginine [periplasm]

244. Y+Lat2 Utilized Transport, periplasmatic
   L-arginine [periplasm] + Ornithine [cytosol] <-> L-arginine [cytosol] + Ornithine [periplasm]

245. ornithine transport via ABC system, periplasmatic, EC 3.6.3.21
   ATP [cytosol] + H2O [cytosol] + Ornithine [periplasm] -> ADP [cytosol] + H+ [cytosol] + Ornithine [cytosol] + phosphate [cytosol]

246. putrescine/ornithine antiporter, periplasmatic
   Ornithine [cytosol] + Putrescine [periplasm] <-> Ornithine [periplasm] + Putrescine [cytosol]

247. Ornithine diffusion extracellular to periplasm
   Ornithine [extracellular space] <-> Ornithine [periplasm]

248. putrescine excretion (cytosol to extracellular), periplasmatic
   Putrescine [cytosol] -> Putrescine [periplasm]

249. Putrescine-ABC transport, periplasmatic, EC 3.6.3.31
   ATP [cytosol] + H2O [cytosol] + Putrescine [periplasm] -> ADP [cytosol] + H+ [cytosol] + phosphate [cytosol] + Putrescine [cytosol]

250. putrescine transport in via proton symport, periplasmatic
   H+ [periplasm] + Putrescine [periplasm] -> H+ [cytosol] + Putrescine [cytosol]

251. Putrescine diffusion extracellular to periplasm
   Putrescine [extracellular space] <-> Putrescine [periplasm]

252. L-asparagine diffusion extracellular to periplasm
   L-asparagine [extracellular space] <-> L-asparagine [periplasm]

253. L-asparagine reversible transport via proton symport, periplasmatic
   L-asparagine [periplasm] + H+ [periplasm] <-> L-asparagine [cytosol] + H+ [cytosol]

254. arsenite diffusion extracellular to periplasm
   arsenite [extracellular space] <-> arsenite [periplasm]

255. arsenite transport via diffusion, periplasmatic
   arsenite [periplasm] <-> arsenite [cytosol]

256. arsenate diffusion extracellular to periplasm
   arsenate [extracellular space] <-> arsenate [periplasm]

257. Arsenate transport via permease, periplasmatic
   arsenate [periplasm] <-> arsenate [cytosol]

258. L-aspartate diffusion extracellular to periplasm
   L-aspartate [extracellular space] <-> L-aspartate [periplasm]

259. L-aspartate transport via ABC system, periplasmatic, EC 3.6.3.21
   L-aspartate [periplasm] + ATP [cytosol] + H2O [cytosol] -> ADP [cytosol] + L-aspartate [cytosol] + H+ [cytosol] + phosphate [cytosol]

260. Aspartate transport via proton symport (2 H) irreversible, periplasmatic
   L-aspartate [periplasm] + 2 H+ [periplasm] -> L-aspartate [cytosol] + 2 H+ [cytosol]

261. L-asparate transport via proton symport (3 H), periplasmatic
   L-aspartate [periplasm] + 3 H+ [periplasm] -> L-aspartate [cytosol] + 3 H+ [cytosol]

262. beta-glucuronidase reaction product export atorvastatin-acid, periplasmatic
   atorvastatin-acid [cytosol] -> atorvastatin-acid [periplasm]

263. atorvastatin-acid diffusion extracellular to periplasm
   atorvastatin-acid [extracellular space] <-> atorvastatin-acid [periplasm]

264. atorvastatin-acyl-glucuronide / G2 diffusion extracellular to periplasm
   atorvastatin-acyl-glucuronide / G2 [extracellular space] <-> atorvastatin-acyl-glucuronide / G2 [periplasm]

265. Glucuronate transport in via proton symport atorvastatin-acyl-glucuronide / G2, periplasmatic
   atorvastatin-acyl-glucuronide / G2 [periplasm] + H+ [periplasm] -> atorvastatin-acyl-glucuronide / G2 [cytosol] + H+ [cytosol]

266. atorvastatin-ether-glucuronide -G1 diffusion extracellular to periplasm
   atorvastatin-ether-glucuronide -G1 [extracellular space] <-> atorvastatin-ether-glucuronide -G1 [periplasm]

267. Glucuronate transport in via proton symport atorvastatin-ether-glucuronide -G1, periplasmatic
   atorvastatin-ether-glucuronide -G1 [periplasm] + H+ [periplasm] -> atorvastatin-ether-glucuronide -G1 [cytosol] + H+ [cytosol]

268. atorvastatin-lactone-ether-glucuronide / G3 diffusion extracellular to periplasm
   atorvastatin-lactone-ether-glucuronide / G3 [extracellular space] <-> atorvastatin-lactone-ether-glucuronide / G3 [periplasm]

269. Glucuronate transport in via proton symport atorvastatin-lactone-ether-glucuronide / G3, periplasmatic
   atorvastatin-lactone-ether-glucuronide / G3 [periplasm] + H+ [periplasm] -> atorvastatin-lactone-ether-glucuronide / G3 [cytosol] + H+ [cytosol]

270. beta-glucuronidase reaction product export atorvastatin-lactone, periplasmatic
   atorvastatin-lactone [cytosol] -> atorvastatin-lactone [periplasm]

271. atorvastatin-lactone diffusion extracellular to periplasm
   atorvastatin-lactone [extracellular space] <-> atorvastatin-lactone [periplasm]

272. Bis-(P-Hydroxy-Phenyl)-Pyridyl-2-Methane Glucuronide diffusion extracellular to periplasm
   Bis-(P-Hydroxy-Phenyl)-Pyridyl-2-Methane Glucuronide [extracellular space] <-> Bis-(P-Hydroxy-Phenyl)-Pyridyl-2-Methane Glucuronide [periplasm]

273. Glucuronate transport in via proton symport Bis-(P-Hydroxy-Phenyl)-Pyridyl-2-Methane Glucuronide, periplasmatic
   Bis-(P-Hydroxy-Phenyl)-Pyridyl-2-Methane Glucuronide [periplasm] + H+ [periplasm] -> Bis-(P-Hydroxy-Phenyl)-Pyridyl-2-Methane Glucuronide [cytosol] + H+ [cytosol]

274. beta-glucuronidase reaction product export (Bis-(P-Hydroxyphenyl)-Pyridyl-2-Methane, periplasmatic
   (Bis-(P-Hydroxyphenyl)-Pyridyl-2-Methane [cytosol] -> (Bis-(P-Hydroxyphenyl)-Pyridyl-2-Methane [periplasm]

275. (Bis-(P-Hydroxyphenyl)-Pyridyl-2-Methane diffusion extracellular to periplasm
   (Bis-(P-Hydroxyphenyl)-Pyridyl-2-Methane [extracellular space] <-> (Bis-(P-Hydroxyphenyl)-Pyridyl-2-Methane [periplasm]

276. beta-glucuronidase reaction product export BILR 355, periplasmatic
   BILR 355 [cytosol] -> BILR 355 [periplasm]

277. BILR 355 diffusion extracellular to periplasm
   BILR 355 [extracellular space] <-> BILR 355 [periplasm]

278. BILR M10 diffusion extracellular to periplasm
   BILR M10 [extracellular space] <-> BILR M10 [periplasm]

279. Glucuronate transport in via proton symport BILR M10, periplasmatic
   BILR M10 [periplasm] + H+ [periplasm] -> BILR M10 [cytosol] + H+ [cytosol]

280. BILR M12 diffusion extracellular to periplasm
   BILR M12 [extracellular space] <-> BILR M12 [periplasm]

281. Glucuronate transport in via proton symport BILR M12, periplasmatic
   BILR M12 [periplasm] + H+ [periplasm] -> BILR M12 [cytosol] + H+ [cytosol]

282. beta-glucuronidase reaction product export BILR M14, periplasmatic
   BILR M14 [cytosol] -> BILR M14 [periplasm]

283. BILR M14 diffusion extracellular to periplasm
   BILR M14 [extracellular space] <-> BILR M14 [periplasm]

284. BILR M15 diffusion extracellular to periplasm
   BILR M15 [extracellular space] <-> BILR M15 [periplasm]

285. Glucuronate transport in via proton symport BILR M15, periplasmatic
   BILR M15 [periplasm] + H+ [periplasm] -> BILR M15 [cytosol] + H+ [cytosol]

286. BILR M16 diffusion extracellular to periplasm
   BILR M16 [extracellular space] <-> BILR M16 [periplasm]

287. Glucuronate transport in via proton symport BILR M16, periplasmatic
   BILR M16 [periplasm] + H+ [periplasm] -> BILR M16 [cytosol] + H+ [cytosol]

288. beta-glucuronidase reaction product export BILR M7, periplasmatic
   BILR M7 [cytosol] -> BILR M7 [periplasm]

289. BILR M7 diffusion extracellular to periplasm
   BILR M7 [extracellular space] <-> BILR M7 [periplasm]

290. Bosentan Glucuronide diffusion extracellular to periplasm
   Bosentan Glucuronide [extracellular space] <-> Bosentan Glucuronide [periplasm]

291. Glucuronate transport in via proton symport Bosentan Glucuronide, periplasmatic
   Bosentan Glucuronide [periplasm] + H+ [periplasm] -> Bosentan Glucuronide [cytosol] + H+ [cytosol]

292. beta-glucuronidase reaction product export Bosentan, periplasmatic
   Bosentan [cytosol] -> Bosentan [periplasm]

293. Bosentan diffusion extracellular to periplasm
   Bosentan [extracellular space] <-> Bosentan [periplasm]

294. Biotin diffusion extracellular to periplasm
   Biotin [extracellular space] <-> Biotin [periplasm]

295. Biotin uptake via permease (reversible), periplasmatic
   Biotin [periplasm] <-> Biotin [cytosol]

296. butanesulfonate diffusion extracellular to periplasm
   butanesulfonate [extracellular space] <-> butanesulfonate [periplasm]

297. butanesulfonate transport via ABC system, periplasmatic
   ATP [cytosol] + butanesulfonate [periplasm] + H2O [cytosol] -> ADP [cytosol] + butanesulfonate [cytosol] + H+ [cytosol] + phosphate [cytosol]

298. butyrate diffusion extracellular to periplasm
   Butyrate [extracellular space] <-> Butyrate [periplasm]

299. Butyrate Transport via Proton Symport, Reversible, periplasmatic
   Butyrate [periplasm] + H+ [periplasm] <-> Butyrate [cytosol] + H+ [cytosol]

300. Benzamide transport via proton symport, periplasm
   Benzamide [periplasm] + H+ [periplasm] <-> Benzamide [cytosol] + H+ [cytosol]

301. Benzoic Acid Glucuronide diffusion extracellular to periplasm
   Benzoic Acid Glucuronide [extracellular space] <-> Benzoic Acid Glucuronide [periplasm]

302. Glucuronate transport in via proton symport Benzoic Acid Glucuronide, periplasmatic
   Benzoic Acid Glucuronide [periplasm] + H+ [periplasm] -> Benzoic Acid Glucuronide [cytosol] + H+ [cytosol]

303. beta-glucuronidase reaction product export Benzoate, periplasmatic
   benzoate [cytosol] -> benzoate [periplasm]

304. benzoate diffusion extracellular to periplasm
   benzoate [extracellular space] <-> benzoate [periplasm]

305. chenodeoxycholate diffusion extracellular to periplasm
   chenodeoxycholate [extracellular space] <-> chenodeoxycholate [periplasm]

306. Bile acid transport, chenodeoxycholate, periplasmatic
   chenodeoxycholate [periplasm] + H+ [periplasm] <-> chenodeoxycholate [cytosol] + H+ [cytosol]

307. calcium(2+) diffusion extracellular to periplasm, EC 3.6.3.8
   calcium(2+) [extracellular space] <-> calcium(2+) [periplasm]

308. Calcium transport via proton antiport, irreversible, periplasmatic
   calcium(2+) [periplasm] + H+ [cytosol] -> calcium(2+) [cytosol] + H+ [periplasm]

309. S-carboxy ibuprofen glucuronide diffusion extracellular to periplasm
   S-carboxy ibuprofen glucuronide [extracellular space] <-> S-carboxy ibuprofen glucuronide [periplasm]

310. Glucuronate transport in via proton symport (in),S-carboxy ibuprofen glucuronide, periplasmatic
   S-carboxy ibuprofen glucuronide [periplasm] + H+ [periplasm] -> S-carboxy ibuprofen glucuronide [cytosol] + H+ [cytosol]

311. beta-glucuronidase reaction product export,S-carboxy ibuprofen, periplasmatic
   S-carboxy ibuprofen [cytosol] -> S-carboxy ibuprofen [periplasm]

312. S-carboxy ibuprofen diffusion extracellular to periplasm
   S-carboxy ibuprofen [extracellular space] <-> S-carboxy ibuprofen [periplasm]

313. Cob(I)alamin diffusion extracellular to periplasm
   Cob(I)alamin [extracellular space] <-> Cob(I)alamin [periplasm]

314. Cob(1)alamin transport via ABC system, periplasmatic, EC 3.6.3.33
   ATP [cytosol] + Cob(I)alamin [periplasm] + H2O [cytosol] -> ADP [cytosol] + Cob(I)alamin [cytosol] + H+ [cytosol] + phosphate [cytosol]

315. Cobalamin secretion, periplasmatic
   Cob(I)alamin [cytosol] -> Cob(I)alamin [periplasm]

316. Cob(II)alamin diffusion extracellular to periplasm
   Cob(II)alamin [extracellular space] <-> Cob(II)alamin [periplasm]

317. Cob(II)alamin transport via ABC system, periplasmatic
   ATP [cytosol] + Cob(II)alamin [periplasm] + H2O [cytosol] -> ADP [cytosol] + Cob(II)alamin [cytosol] + H+ [cytosol] + phosphate [cytosol]

318. Carbamazepine Glucuronide diffusion extracellular to periplasm
   Carbamazepine Glucuronide [extracellular space] <-> Carbamazepine Glucuronide [periplasm]

319. Glucuronate transport in via proton symport Carbamazepine Glucuronide, periplasmatic
   Carbamazepine Glucuronide [periplasm] + H+ [periplasm] -> Carbamazepine Glucuronide [cytosol] + H+ [cytosol]

320. beta-glucuronidase reaction product export Carbamazepine, periplasmatic
   Carbamazepine [cytosol] -> Carbamazepine [periplasm]

321. Carbamazepine diffusion extracellular to periplasm
   Carbamazepine [extracellular space] <-> Carbamazepine [periplasm]

322. cadmium transport out via ABC system, periplasmatic
   ATP [cytosol] + Cadmium [cytosol] + H2O [cytosol] -> ADP [cytosol] + Cadmium [periplasm] + H+ [cytosol] + phosphate [cytosol]

323. Cadmium diffusion extracellular to periplasm
   Cadmium [extracellular space] <-> Cadmium [periplasm]

324. CD6168 Glucuronide diffusion extracellular to periplasm
   CD6168 Glucuronide [extracellular space] <-> CD6168 Glucuronide [periplasm]

325. Glucuronate transport in via proton symport CD6168 Glucuronide, periplasmatic
   CD6168 Glucuronide [periplasm] + H+ [periplasm] -> CD6168 Glucuronide [cytosol] + H+ [cytosol]

326. beta-glucuronidase reaction product export CD6168, periplasmatic
   CD6168 [cytosol] -> CD6168 [periplasm]

327. CD6168 diffusion extracellular to periplasm
   CD6168 [extracellular space] <-> CD6168 [periplasm]

328. cellobiose diffusion extracellular to periplasm
   cellobiose [extracellular space] <-> cellobiose [periplasm]

329. cellobiose transport via PEPPyr PTS, periplasmatic
   cellobiose [periplasm] + Phosphoenolpyruvate [cytosol] -> 6-Phospho-beta-D-glucosyl-(1,4)-D-glucose [cytosol] + Pyruvate [cytosol]

330. L-cysteinylglycine diffusion extracellular to periplasm
   L-cysteinylglycine [extracellular space] <-> L-cysteinylglycine [periplasm]

331. L-cysteinylglycine transport via ABC system, periplasmatic
   ATP [cytosol] + L-cysteinylglycine [periplasm] + H2O [cytosol] -> ADP [cytosol] + L-cysteinylglycine [cytosol] + H+ [cytosol] + phosphate [cytosol]

332. Chloramphenicol 3-Glucuronide diffusion extracellular to periplasm
   Chloramphenicol 3-Glucuronide [extracellular space] <-> Chloramphenicol 3-Glucuronide [periplasm]

333. Glucuronate transport in via proton symport Chloramphenicol 3-Glucuronide, periplasmatic
   Chloramphenicol 3-Glucuronide [periplasm] + H+ [periplasm] -> Chloramphenicol 3-Glucuronide [cytosol] + H+ [cytosol]

334. beta-glucuronidase reaction product export Chloramphenicol, periplasmatic
   Chloramphenicol [cytosol] -> Chloramphenicol [periplasm]

335. Chloramphenicol diffusion extracellular to periplasm
   Chloramphenicol [extracellular space] <-> Chloramphenicol [periplasm]

336. Cholate diffusion extracellular to periplasm
   Cholate [extracellular space] <-> Cholate [periplasm]

337. Bile acid transport, cholate, periplasmatic
   Cholate [periplasm] + H+ [periplasm] <-> Cholate [cytosol] + H+ [cytosol]

338. Choline diffusion extracellular to periplasm
   Choline [extracellular space] <-> Choline [periplasm]

339. choline transport via proton symport, reversible, periplasmatic
   Choline [periplasm] + H+ [periplasm] <-> Choline [cytosol] + H+ [cytosol]

340. Citrate diffusion extracellular to periplasm
   Citrate [extracellular space] <-> Citrate [periplasm]

341. Citrate transport via succinate antiport, periplasmatic
   Citrate [periplasm] + Succinate [cytosol] <-> Citrate [cytosol] + Succinate [periplasm]

342. succinate transport via proton symport (2 H), periplasmatic
   2 H+ [periplasm] + Succinate [periplasm] -> 2 H+ [cytosol] + Succinate [cytosol]

343. Succinate transport via diffusion, periplasmatic
   Succinate [cytosol] <-> Succinate [periplasm]

344. Succintate transport via proton symport (3 H), periplasmatic
   3 H+ [periplasm] + Succinate [periplasm] -> 3 H+ [cytosol] + Succinate [cytosol]

345. Succinate diffusion extracellular to periplasm
   Succinate [extracellular space] <-> Succinate [periplasm]

346. iron (III) dicitrate transport via ABC system, periplasmatic
   ATP [cytosol] + 2 Citrate [periplasm] + Fe3+ [periplasm] + H2O [cytosol] -> ADP [cytosol] + 2 Citrate [cytosol] + Fe3+ [cytosol] + H+ [cytosol] + phosphate [cytosol]

347. Carboxycelecoxib Glucuronide diffusion extracellular to periplasm
   Carboxycelecoxib Glucuronide [extracellular space] <-> Carboxycelecoxib Glucuronide [periplasm]

348. Glucuronate transport in via proton symport Carboxycelecoxib Glucuronide, periplasmatic
   Carboxycelecoxib Glucuronide [periplasm] + H+ [periplasm] -> Carboxycelecoxib Glucuronide [cytosol] + H+ [cytosol]

349. beta-glucuronidase reaction product export Carboxycelecoxib, periplasmatic
   Carboxycelecoxib [cytosol] -> Carboxycelecoxib [periplasm]

350. Carboxycelecoxib diffusion extracellular to periplasm
   Carboxycelecoxib [extracellular space] <-> Carboxycelecoxib [periplasm]

351. Celecoxib Glucuronide diffusion extracellular to periplasm
   Celecoxib Glucuronide [extracellular space] <-> Celecoxib Glucuronide [periplasm]

352. Glucuronate transport in via proton symport Celecoxib Glucuronide, periplasmatic
   Celecoxib Glucuronide [periplasm] + H+ [periplasm] -> Celecoxib Glucuronide [cytosol] + H+ [cytosol]

353. beta-glucuronidase reaction product export Celecoxib, periplasmatic
   Celecoxib [cytosol] -> Celecoxib [periplasm]

354. Celecoxib diffusion extracellular to periplasm
   Celecoxib [extracellular space] <-> Celecoxib [periplasm]

355. beta-glucuronidase reaction product export Clopidogrel Carboxylic Acid, periplasmatic
   Clopidogrel Carboxylic Acid [cytosol] -> Clopidogrel Carboxylic Acid [periplasm]

356. Clopidogrel Carboxylic Acid diffusion extracellular to periplasm
   Clopidogrel Carboxylic Acid [extracellular space] <-> Clopidogrel Carboxylic Acid [periplasm]

357. Clopidogrel Acyl-Beta-D-Glucuronide diffusion extracellular to periplasm
   Clopidogrel Acyl-Beta-D-Glucuronide [extracellular space] <-> Clopidogrel Acyl-Beta-D-Glucuronide [periplasm]

358. Glucuronate transport in via proton symport Clopidogrel Acyl-Beta-D-Glucuronide, periplasmatic
   Clopidogrel Acyl-Beta-D-Glucuronide [periplasm] + H+ [periplasm] -> Clopidogrel Acyl-Beta-D-Glucuronide [cytosol] + H+ [cytosol]

359. Chloride diffusion extracellular to periplasm
   Chloride [extracellular space] <-> Chloride [periplasm]

360. Major Facilitator(MFS) TCDB:2.A.1.14.6, periplasmatic
   Chloride [periplasm] <-> Chloride [cytosol]

361. carbon dioxide diffusion extracellular to periplasm
   CO2 [extracellular space] <-> CO2 [periplasm]

362. CO2 Transporter via Diffusion, periplasmatic
   CO2 [periplasm] <-> CO2 [cytosol]

363. Co2+ diffusion extracellular to periplasm
   Co2+ [extracellular space] <-> Co2+ [periplasm]

364. cobalt transport in/out via permease (no H+), periplasmatic
   Co2+ [cytosol] <-> Co2+ [periplasm]

365. L-Carnitine diffusion extracellular to periplasm
   L-Carnitine [extracellular space] <-> L-Carnitine [periplasm]

366. Carnitine/butyrobetaine antiporter, periplasmatic
   L-Carnitine [periplasm] + gamma-butyrobetaine [cytosol] <-> L-Carnitine [cytosol] + gamma-butyrobetaine [periplasm]

367. gamma-butyrobetaine diffusion extracellular to periplasm
   gamma-butyrobetaine [extracellular space] <-> gamma-butyrobetaine [periplasm]

368. beta-glucuronidase reaction product export cerivastatin-M1, periplasmatic
   cerivastatin-M1 [cytosol] -> cerivastatin-M1 [periplasm]

369. cerivastatin-M1 diffusion extracellular to periplasm
   cerivastatin-M1 [extracellular space] <-> cerivastatin-M1 [periplasm]

370. beta-glucuronidase reaction product export cerivastatin-M23, periplasmatic
   cerivastatin-M23 [cytosol] -> cerivastatin-M23 [periplasm]

371. cerivastatin-M23 diffusion extracellular to periplasm
   cerivastatin-M23 [extracellular space] <-> cerivastatin-M23 [periplasm]

372. cytosine diffusion extracellular to periplasm
   cytosine [extracellular space] <-> cytosine [periplasm]

373. cytosine transport in via proton symport, periplasmatic
   cytosine [periplasm] + H+ [periplasm] -> cytosine [cytosol] + H+ [cytosol]

374. crotonobetaine diffusion extracellular to periplasm
   crotonobetaine [extracellular space] <-> crotonobetaine [periplasm]

375. Crotonobetaine transport, periplasmatic
   crotonobetaine [cytosol] -> crotonobetaine [periplasm]

376. Cu2+ diffusion extracellular to periplasm
   Cu2+ [extracellular space] <-> Cu2+ [periplasm]

377. Copper transport via ABC system, periplasmatic
   ATP [cytosol] + Cu2+ [periplasm] + H2O [cytosol] -> ADP [cytosol] + Cu2+ [cytosol] + H+ [cytosol] + phosphate [cytosol]

378. Copper export via ATPase, periplasmatic
   ATP [cytosol] + Cu2+ [cytosol] + H2O [cytosol] -> ADP [cytosol] + Cu2+ [periplasm] + H+ [cytosol] + phosphate [cytosol]

379. cerivastatin-M1-glucuronide diffusion extracellular to periplasm
   cerivastatin-M1-glucuronide [extracellular space] <-> cerivastatin-M1-glucuronide [periplasm]

380. Glucuronate transport in via proton symport cerivastatin-M1-glucuronide, periplasmatic
   cerivastatin-M1-glucuronide [periplasm] + H+ [periplasm] -> cerivastatin-M1-glucuronide [cytosol] + H+ [cytosol]

381. cerivastatin-M23-glucuronide diffusion extracellular to periplasm
   cerivastatin-M23-glucuronide [extracellular space] <-> cerivastatin-M23-glucuronide [periplasm]

382. Glucuronate transport in via proton symport cerivastatin-M23-glucuronide, periplasmatic
   cerivastatin-M23-glucuronide [periplasm] + H+ [periplasm] -> cerivastatin-M23-glucuronide [cytosol] + H+ [cytosol]

383. Cyanate diffusion extracellular to periplasm
   Cyanate [extracellular space] <-> Cyanate [periplasm]

384. Cyanate transport via proton symport, periplasmatic
   Cyanate [periplasm] + H+ [periplasm] -> Cyanate [cytosol] + H+ [cytosol]

385. Cytidine diffusion extracellular to periplasm
   Cytidine [extracellular space] <-> Cytidine [periplasm]

386. cytidine transport in via proton symport, periplasmatic
   Cytidine [periplasm] + H+ [periplasm] -> Cytidine [cytosol] + H+ [cytosol]

387. Cytidine Transport in via Sodium Symport, periplasmatic
   Cytidine [periplasm] + Sodium [periplasm] -> Cytidine [cytosol] + Sodium [cytosol]

388. Clonazepam diffusion extracellular to periplasm
   Clonazepam [extracellular space] <-> Clonazepam [periplasm]

389. Deaminated Amiodarone Glucuronide (M14) diffusion extracellular to periplasm
   Deaminated Amiodarone Glucuronide (M14) [extracellular space] <-> Deaminated Amiodarone Glucuronide (M14) [periplasm]

390. Glucuronate transport in via proton symport Deaminated Amiodarone Glucuronide (M14), periplasmatic
   Deaminated Amiodarone Glucuronide (M14) [periplasm] + H+ [periplasm] -> Deaminated Amiodarone Glucuronide (M14) [cytosol] + H+ [cytosol]

391. beta-glucuronidase reaction product export Deaminated Amiodarone (M5), periplasmatic
   Deaminated Amiodarone (M5) [cytosol] -> Deaminated Amiodarone (M5) [periplasm]

392. Deaminated Amiodarone (M5) diffusion extracellular to periplasm
   Deaminated Amiodarone (M5) [extracellular space] <-> Deaminated Amiodarone (M5) [periplasm]

393. 2-deoxyadenosine diffusion extracellular to periplasm
   2-deoxyadenosine [extracellular space] <-> 2-deoxyadenosine [periplasm]

394. deoxyadenosine transport in via proton symport reversible, periplasmatic
   2-deoxyadenosine [periplasm] + H+ [periplasm] <-> 2-deoxyadenosine [cytosol] + H+ [cytosol]

395. Diclofenac Acyl Glucuronide diffusion extracellular to periplasm
   Diclofenac Acyl Glucuronide [extracellular space] <-> Diclofenac Acyl Glucuronide [periplasm]

396. Glucuronate transport in via proton symport Diclofenac Acyl Glucuronide, periplasmatic
   Diclofenac Acyl Glucuronide [periplasm] + H+ [periplasm] -> Diclofenac Acyl Glucuronide [cytosol] + H+ [cytosol]

397. beta-glucuronidase reaction product export Diclofenac, periplasmatic
   Diclofenac [cytosol] -> Diclofenac [periplasm]

398. Diclofenac diffusion extracellular to periplasm
   Diclofenac [extracellular space] <-> Diclofenac [periplasm]

399. deoxycholic acid diffusion extracellular to periplasm
   deoxycholic acid [extracellular space] <-> deoxycholic acid [periplasm]

400. Deoxycytidine diffusion extracellular to periplasm
   Deoxycytidine [extracellular space] <-> Deoxycytidine [periplasm]

401. deoxycytidine transport in via proton symport reversible, periplasmatic
   Deoxycytidine [periplasm] + H+ [periplasm] <-> Deoxycytidine [cytosol] + H+ [cytosol]

402. Di-N-Desethylamiodarone Glucuronide Conjugate (DDEA_Glc)  diffusion extracellular to periplasm
   Di-N-Desethylamiodarone Glucuronide Conjugate (DDEA_Glc) [extracellular space] <-> Di-N-Desethylamiodarone Glucuronide Conjugate (DDEA_Glc) [periplasm]

403. Glucuronate transport in via proton symport Di-N-Desethylamiodarone Glucuronide Conjugate (DDEA_Glc), periplasmatic
   Di-N-Desethylamiodarone Glucuronide Conjugate (DDEA_Glc) [periplasm] + H+ [periplasm] -> Di-N-Desethylamiodarone Glucuronide Conjugate (DDEA_Glc) [cytosol] + H+ [cytosol]

404. beta-glucuronidase reaction product export Di-N-Desethylamiodarone (DDEA), periplasmatic
   Di-N-Desethylamiodarone (DDEA) [cytosol] -> Di-N-Desethylamiodarone (DDEA) [periplasm]

405. Di-N-Desethylamiodarone (DDEA)  diffusion extracellular to periplasm
   Di-N-Desethylamiodarone (DDEA) [extracellular space] <-> Di-N-Desethylamiodarone (DDEA) [periplasm]

406. Desmethylastemozole Glucuronide diffusion extracellular to periplasm
   Desmethylastemozole Glucuronide [extracellular space] <-> Desmethylastemozole Glucuronide [periplasm]

407. Glucuronate transport in via proton symport Desmethylastemozole Glucuronide, periplasmatic
   Desmethylastemozole Glucuronide [periplasm] + H+ [periplasm] -> Desmethylastemozole Glucuronide [cytosol] + H+ [cytosol]

408. beta-glucuronidase reaction product export Desmethylastemizole, periplasmatic
   Desmethylastemizole [cytosol] -> Desmethylastemizole [periplasm]

409. Desmethylastemizole diffusion extracellular to periplasm
   Desmethylastemizole [extracellular space] <-> Desmethylastemizole [periplasm]

410. Gemcitabine diffusion extracellular to periplasm
   Gemcitabine [extracellular space] <-> Gemcitabine [periplasm]

411. Cytidine Deaminase (Gemcitabine), periplasmatic
   Gemcitabine + H2O + H+ -> 2,2-Difluorodeoxyuridine + Ammonium  (periplasm)

412. 2,2-Difluorodeoxyuridine diffusion extracellular to periplasm
   2,2-Difluorodeoxyuridine [extracellular space] <-> 2,2-Difluorodeoxyuridine [periplasm]

413. glycochenodeoxycholate diffusion extracellular to periplasm
   glycochenodeoxycholate [extracellular space] <-> glycochenodeoxycholate [periplasm]

414. Deoxyguanosine diffusion extracellular to periplasm
   Deoxyguanosine [extracellular space] <-> Deoxyguanosine [periplasm]

415. deoxyguanosine transport in via proton symport, periplasmatic
   Deoxyguanosine [periplasm] + H+ [periplasm] -> Deoxyguanosine [cytosol] + H+ [cytosol]

416. 5,6-Dihydro-5-fluorouracil diffusion extracellular to periplasm
   5,6-Dihydro-5-fluorouracil [extracellular space] <-> 5,6-Dihydro-5-fluorouracil [periplasm]

417. 5,6-Dihydro 5-Fluoro Uracil Transport via Faciliated Diffusion, periplasmatic
   5,6-Dihydro-5-fluorouracil [periplasm] <-> 5,6-Dihydro-5-fluorouracil [cytosol]

418. 2,3-dihydroxicinnamic acid diffusion extracellular to periplasm
   2,3-dihydroxicinnamic acid [extracellular space] <-> 2,3-dihydroxicinnamic acid [periplasm]

419. 2,3-dihydroxicinnamic acid transport in via proton symport reversible, periplasmatic
   2,3-dihydroxicinnamic acid [periplasm] + H+ [periplasm] <-> 2,3-dihydroxicinnamic acid [cytosol] + H+ [cytosol]

420. 3-(2,3-Dihydroxyphenyl)propanoate diffusion extracellular to periplasm
   3-(2,3-Dihydroxyphenyl)propanoate [extracellular space] <-> 3-(2,3-Dihydroxyphenyl)propanoate [periplasm]

421. 3-(2,3-Dihydroxyphenyl)propanoate transport in via proton symport reversible, periplasmatic
   3-(2,3-Dihydroxyphenyl)propanoate [periplasm] + H+ [periplasm] <-> 3-(2,3-Dihydroxyphenyl)propanoate [cytosol] + H+ [cytosol]

422. Digoxin 16-Glucuronide diffusion extracellular to periplasm
   Digoxin 16-Glucuronide [extracellular space] <-> Digoxin 16-Glucuronide [periplasm]

423. Glucuronate transport in via proton symport Digoxin 16-Glucuronide, periplasmatic
   Digoxin 16-Glucuronide [periplasm] + H+ [periplasm] -> Digoxin 16-Glucuronide [cytosol] + H+ [cytosol]

424. beta-glucuronidase reaction product export Digoxin, periplasmatic
   Digoxin [cytosol] -> Digoxin [periplasm]

425. Digoxin diffusion extracellular to periplasm
   Digoxin [extracellular space] <-> Digoxin [periplasm]

426. Deoxyinosine diffusion extracellular to periplasm
   Deoxyinosine [extracellular space] <-> Deoxyinosine [periplasm]

427. deoxyinosine transport in via proton symport, periplasmatic
   Deoxyinosine [periplasm] + H+ [periplasm] -> Deoxyinosine [cytosol] + H+ [cytosol]

428. Deleobuvir Glucuronide diffusion extracellular to periplasm
   Deleobuvir Glucuronide [extracellular space] <-> Deleobuvir Glucuronide [periplasm]

429. Glucuronate transport in via proton symport Deleobuvir Glucuronide, periplasmatic
   Deleobuvir Glucuronide [periplasm] + H+ [periplasm] -> Deleobuvir Glucuronide [cytosol] + H+ [cytosol]

430. beta-glucuronidase reaction product export Deleobuvir, periplasmatic
   Deleobuvir [cytosol] -> Deleobuvir [periplasm]

431. Deleobuvir diffusion extracellular to periplasm
   Deleobuvir [extracellular space] <-> Deleobuvir [periplasm]

432. Dimethylamine diffusion extracellular to periplasm
   Dimethylamine [extracellular space] <-> Dimethylamine [periplasm]

433. Dimethylamine transport via proton symport, reversible, periplasmatic
   Dimethylamine [periplasm] + H+ [periplasm] <-> Dimethylamine [cytosol] + H+ [cytosol]

434. Dimethyl sulfoxide diffusion extracellular to periplasm
   Dimethyl sulfoxide [extracellular space] <-> Dimethyl sulfoxide [periplasm]

435. Dimethyl sulfide diffusion extracellular to periplasm
   Dimethyl sulfide [extracellular space] <-> Dimethyl sulfide [periplasm]

436. beta-glucuronidase reaction product export 5-O-Desmethyl Donepezil, periplasmatic
   5-O-Desmethyl Donepezil [cytosol] -> 5-O-Desmethyl Donepezil [periplasm]

437. 5-O-Desmethyl Donepezil diffusion extracellular to periplasm
   5-O-Desmethyl Donepezil [extracellular space] <-> 5-O-Desmethyl Donepezil [periplasm]

438. beta-glucuronidase reaction product export 6-O-Desmethyldonepezil, periplasmatic
   6-O-Desmethyldonepezil [cytosol] -> 6-O-Desmethyldonepezil [periplasm]

439. 6-O-Desmethyldonepezil diffusion extracellular to periplasm
   6-O-Desmethyldonepezil [extracellular space] <-> 6-O-Desmethyldonepezil [periplasm]

440. Donepezil Metabolite M11 diffusion extracellular to periplasm
   Donepezil Metabolite M11 [extracellular space] <-> Donepezil Metabolite M11 [periplasm]

441. Glucuronate transport in via proton symport Donepezil Metabolite M11, periplasmatic
   Donepezil Metabolite M11 [periplasm] + H+ [periplasm] -> Donepezil Metabolite M11 [cytosol] + H+ [cytosol]

442. Donepezil Metabolite M12 diffusion extracellular to periplasm
   Donepezil Metabolite M12 [extracellular space] <-> Donepezil Metabolite M12 [periplasm]

443. Glucuronate transport in via proton symport Donepezil Metabolite M12, periplasmatic
   Donepezil Metabolite M12 [periplasm] + H+ [periplasm] -> Donepezil Metabolite M12 [cytosol] + H+ [cytosol]

444. Donepezil Metabolite M13 diffusion extracellular to periplasm
   Donepezil Metabolite M13 [extracellular space] <-> Donepezil Metabolite M13 [periplasm]

445. Glucuronate transport in via proton symport Donepezil Metabolite M13, periplasmatic
   Donepezil Metabolite M13 [periplasm] + H+ [periplasm] -> Donepezil Metabolite M13 [cytosol] + H+ [cytosol]

446. Donepezil Metabolite M14 diffusion extracellular to periplasm
   Donepezil Metabolite M14 [extracellular space] <-> Donepezil Metabolite M14 [periplasm]

447. Glucuronate transport in via proton symport Donepezil Metabolite M14, periplasmatic
   Donepezil Metabolite M14 [periplasm] + H+ [periplasm] -> Donepezil Metabolite M14 [cytosol] + H+ [cytosol]

448. beta-glucuronidase reaction product export Donepezil Metabolite M9, periplasmatic
   Donepezil Metabolite M9 [cytosol] -> Donepezil Metabolite M9 [periplasm]

449. Donepezil Metabolite M9 diffusion extracellular to periplasm
   Donepezil Metabolite M9 [extracellular space] <-> Donepezil Metabolite M9 [periplasm]

450. Etravarine Dihydroxylated Glucuronide diffusion extracellular to periplasm
   Etravarine Dihydroxylated Glucuronide [extracellular space] <-> Etravarine Dihydroxylated Glucuronide [periplasm]

451. Glucuronate transport in via proton symport Etravarine Dihydroxylated Glucuronide, periplasmatic
   Etravarine Dihydroxylated Glucuronide [periplasm] + H+ [periplasm] -> Etravarine Dihydroxylated Glucuronide [cytosol] + H+ [cytosol]

452. beta-glucuronidase reaction product export Etravarine Dihydroxylated (M4  M5  M6), periplasmatic
   Etravarine Dihydroxylated (M4, M5, M6) [cytosol] -> Etravarine Dihydroxylated (M4, M5, M6) [periplasm]

453. Etravarine Dihydroxylated (M4, M5, M6) diffusion extracellular to periplasm
   Etravarine Dihydroxylated (M4, M5, M6) [extracellular space] <-> Etravarine Dihydroxylated (M4, M5, M6) [periplasm]